Methionine and cysteine metabolism in Staphylococcus aureus M0055
Subsystem of AGORA2 Staphylococcus aureus M0055, a genome-scale metabolic model of Staphylococcus aureus M0055, version 2.01. It holds 19 reactions and 21 genes.

reaction | equation | compartment | EC | gene rule | PMID
Methyltransferase | 5 Methyltetrahydropteroyltri L glutamate + S-Adenosyl-L-homocysteine + proton ⇌ S-Adenosyl-L-methionine + Tetrahydropteroyltri L glutamate | cytosol | 2.1.1.- | UEW_RS04585 | -
S-adenosylhomocysteine nucleosidase reversible | S-Adenosyl-L-homocysteine + Water ⇌ Adenine + S-Ribosyl-L-homocysteine | cytosol | 3.2.2.9 | UEW_RS11250 and UEW_RS11250 | -
S-ribosylhomocysteine cleavage enzyme | S-Ribosyl-L-homocysteine → 4,5-dihydroxy-2,3-pentanedione + L-homocysteine | cytosol | 4.4.1.21 | UEW_RS14225 | -
Cystathionine Beta-Synthase | L-homocysteine + L-serine → L-cystathionine + Water | cytosol | 4.2.1.22 | 1158508.3.362_8.peg or 1158508.3.416_5.peg | -
Cystathionine G-Lyase | L-cystathionine + Water → 2-Oxobutanoate + L-cysteine + Ammonium | cytosol | 4.4.1.1 | UEW_RS05050 | -
O-succinylhomoserine lyase (elimination), reversible | Water + O-Succinyl-L-homoserine ⇌ 2-Oxobutanoate + proton + Ammonium + Succinate | cytosol | 4.2.99.9 | UEW_RS04600 | -
O-succinylhomoserine lyase reversible | L-cysteine + O-Succinyl-L-homoserine ⇌ L-cystathionine + proton + Succinate | cytosol | 4.2.99.9 | UEW_RS04600 | -
cystathionine b-lyase | L-cystathionine + Water → L-homocysteine + Ammonium + Pyruvate | cytosol | 4.4.1.8 | 1158508.3.274_18.peg | -
Methionine Synthase | 5-Methyltetrahydrofolate + L-homocysteine → proton + L-methionine + 5,6,7,8-Tetrahydrofolate | cytosol | 2.1.1.13 | - | -
Methionine Adenosyltransferase | ATP + Water + L-methionine → S-Adenosyl-L-methionine + hydrogenphosphate + Diphosphate | cytosol | 2.5.1.6 | UEW_RS12220 | -
L-methionine-S-oxide reductase, reversible | L-Methionine Sulfoxide + Reduced thioredoxin ⇌ Water + L-methionine + Oxidized thioredoxin | cytosol | 1.8.4.13, 1.8.4.14 | UEW_RS17125 or UEW_RS10030 | -
cysteine synthase (Thiosulfate) | O-Acetyl-L-serine + Reduced thioredoxin + thiosulfate(2-) ⇌ Acetate + L-cysteine + proton + Sulfite + Oxidized thioredoxin | cytosol | 2.5.1.47 | UEW_RS03325 or UEW_RS05360 | -
Cysteine Desulfhydrase | L-cysteine + Water → Hydrogen sulfide + Ammonium + Pyruvate | cytosol | 4.4.1.1 | UEW_RS05050 or UEW_RS04595 | -
cysteine synthase | O-Acetyl-L-serine + Hydrogen sulfide → Acetate + L-cysteine + proton | cytosol | 2.5.1.47 | 1158508.3.362_8.peg or 1158508.3.416_5.peg | -
O-Acetyl-L-homoserine succinate-lyase (adding cysteine) | O-Acetyl-L-homoserine + L-cysteine → Acetate + L-cystathionine + proton | cytosol | 2.5.1.48 | 1158508.3.275.peg | -
5 methyltetrahydropteroyltriglutamate homocysteine S methyltransferase | 5 Methyltetrahydropteroyltri L glutamate + L-homocysteine → L-methionine + Tetrahydropteroyltri L glutamate | cytosol | 2.1.1.14 | 1158508.3.272_18.peg | -
homoserine O-trans-acetylase | Acetyl-CoA + L-homoserine ⇌ O-Acetyl-L-homoserine + Coenzyme A | cytosol | 2.3.1.31 | 1158508.3.2631.peg | -
Serine acetyltransferase (EC 2.3.1.30) | Acetyl-CoA + L-serine → O-Acetyl-L-serine + Coenzyme A | cytosol | 2.3.1.30 | 1158508.3.1258_3.peg or 1158508.3.432_1.peg | -
L-Serine Ammonia-Lyase Ec:4.3.1.17 | L-serine → Ammonium + Pyruvate | cytosol | 4.3.1.17 | UEW_RS16405 and UEW_RS16400 | -